# Ubiquinone and other terpenoid-quinone biosynthesis - Kosakonia sp. CCTCC M2018092
KEGG pathway kot00130
Organism: Kosakonia sp. CCTCC M2018092 (Prokaryotes > Bacteria > Enterobacteria > Kosakonia)
Projected from a reference pathway through KEGG orthologs, so not all of it need apply to this organism.
Class: Metabolism > Metabolism of cofactors and vitamins

Menaquinone biosynthesis, chorismate (+ polyprenyl-PP) => menaquinol (module M00116, complete in this genome)
(1) Chorismate <=> Isochorismate (R01717, EC 5.4.4.2). Catalysed by isochorismate synthase: entC (EH164_16345); menaquinone-specific isochorismate synthase: menF (EH164_07220).
(2) Isochorismate => 2-Succinyl-5-enolpyruvyl-6-hydroxy-3-cyclohexene-1-carboxylate. Isochorismate + 2-Oxoglutarate <=> 2-Succinyl-5-enolpyruvyl-6-hydroxy-3-cyclohexene-1-carboxylate + CO2 (R08165, EC 2.2.1.9). Catalysed by 2-succinyl-5-enolpyruvyl-6-hydroxy-3-cyclohexene-1-carboxylate synthase: EH164_07225.
(3) 2-Succinyl-5-enolpyruvyl-6-hydroxy-3-cyclohexene-1-carboxylate => (1R,6R)-6-Hydroxy-2-succinylcyclohexa-2,4-diene-1-carboxylate. 2-Succinyl-5-enolpyruvyl-6-hydroxy-3-cyclohexene-1-carboxylate <=> (1R,6R)-6-Hydroxy-2-succinylcyclohexa-2,4-diene-1-carboxylate + Pyruvate (R08166, EC 4.2.99.20). Catalysed by 2-succinyl-6-hydroxy-2,4-cyclohexadiene-1-carboxylate synthase: EH164_07230.
(4) (1R,6R)-6-Hydroxy-2-succinylcyclohexa-2,4-diene-1-carboxylate => 2-Succinylbenzoate. 2-Succinylbenzoate + H2O <=> (1R,6R)-6-Hydroxy-2-succinylcyclohexa-2,4-diene-1-carboxylate (R04031, EC 4.2.1.113). Catalysed by o-succinylbenzoate synthase: EH164_07240.
(5) 2-Succinylbenzoate => 2-Succinylbenzoyl-CoA. ATP + 2-Succinylbenzoate + CoA <=> AMP + Diphosphate + 2-Succinylbenzoyl-CoA (R04030, EC 6.2.1.26). Catalysed by o-succinylbenzoate---CoA ligase: EH164_07245.
(6) 2-Succinylbenzoyl-CoA <=> 1,4-Dihydroxy-2-naphthoyl-CoA. 2-Succinylbenzoyl-CoA <=> 1,4-Dihydroxy-2-naphthoyl-CoA + H2O (R07263, EC 4.1.3.36). Catalysed by naphthoate synthase: menB (EH164_07235).
(7) 1,4-Dihydroxy-2-naphthoyl-CoA => 1,4-Dihydroxy-2-naphthoate. 1,4-Dihydroxy-2-naphthoyl-CoA + H2O <=> 1,4-Dihydroxy-2-naphthoate + CoA (R07262, EC 3.1.2.28). Catalysed by 1,4-dihydroxy-2-naphthoyl-CoA hydrolase: EH164_12715.
(8) 1,4-Dihydroxy-2-naphthoate + all-trans-Polyprenyl diphosphate => Demethylmenaquinol. all-trans-Polyprenyl diphosphate + 1,4-Dihydroxy-2-naphthoate <=> Demethylmenaquinol + Diphosphate + CO2 (R10757, EC 2.5.1.74). Catalysed by 1,4-dihydroxy-2-naphthoate polyprenyltransferase: EH164_21845.
(9) Demethylmenaquinol => Menaquinol. Demethylmenaquinol + S-Adenosyl-L-methionine <=> Menaquinol + S-Adenosyl-L-homocysteine (R09736, EC 2.1.1.163). Catalysed by demethylmenaquinone methyltransferase / 2-methoxy-6-polyprenyl-1,4-benzoquinol methylase: ubiE (EH164_21320).

Ubiquinone biosynthesis, prokaryotes, chorismate (+ polyprenyl-PP) => ubiquinol (module M00117, complete in this genome)
(1) Chorismate <=> 4-Hydroxybenzoate. 4-Hydroxybenzoate + Pyruvate <=> Chorismate (R01302, EC 4.1.3.40). Catalysed by chorismate lyase: EH164_20800.
(2) 4-Hydroxybenzoate + all-trans-Polyprenyl diphosphate => 4-Hydroxy-3-polyprenylbenzoate. all-trans-Polyprenyl diphosphate + 4-Hydroxybenzoate <=> 4-Hydroxy-3-polyprenylbenzoate + Diphosphate (R05000, EC 2.5.1.39). Catalysed by 4-hydroxybenzoate polyprenyltransferase: EH164_20795.
(3) 4-Hydroxy-3-polyprenylbenzoate => 2-Polyprenylphenol. 2-Polyprenylphenol + CO2 <=> 4-Hydroxy-3-polyprenylbenzoate (R04985, EC 4.1.1.98). Catalysed by 4-hydroxy-3-polyprenylbenzoate decarboxylase: EH164_21280; flavin prenyltransferase: EH164_07020.
(4) 2-Polyprenylphenol => 2-Polyprenyl-6-hydroxyphenol. 2-Polyprenylphenol + NADPH + H+ + Oxygen <=> 2-Polyprenyl-6-hydroxyphenol + NADP+ + H2O (R08768, EC 1.14.13.240). Catalysed by 2-polyprenylphenol 6-hydroxylase: EH164_03630.
(5) 2-Polyprenyl-6-hydroxyphenol => 2-Polyprenyl-6-methoxyphenol. 2-Polyprenyl-6-hydroxyphenol + S-Adenosyl-L-methionine <=> 2-Polyprenyl-6-methoxyphenol + S-Adenosyl-L-homocysteine (R08769, EC 2.1.1.222). Catalysed by 2-polyprenyl-6-hydroxyphenyl methylase / 3-demethylubiquinone-9 3-methyltransferase: ubiG (EH164_07310).
(6) 2-Polyprenyl-6-methoxyphenol => 2-Methoxy-6-all-trans-polyprenyl-1,4-benzoquinol. 2-Polyprenyl-6-methoxyphenol + Oxygen <=> 2-Methoxy-6-all-trans-polyprenyl-1,4-benzoquinol + H2O (R12658, EC 1.14.13.-). Catalysed by 2-octaprenyl-6-methoxyphenol hydroxylase: EH164_03625.
(7) 2-Methoxy-6-all-trans-polyprenyl-1,4-benzoquinol => 5-Methoxy-2-methyl-3-(all-trans-polyprenyl)benzene-1,4-diol. S-Adenosyl-L-methionine + 2-Methoxy-6-all-trans-polyprenyl-1,4-benzoquinol <=> S-Adenosyl-L-homocysteine + 5-Methoxy-2-methyl-3-(all-trans-polyprenyl)benzene-1,4-diol (R09737, EC 2.1.1.201). Catalysed by demethylmenaquinone methyltransferase / 2-methoxy-6-polyprenyl-1,4-benzoquinol methylase: ubiE.
(8) 5-Methoxy-2-methyl-3-(all-trans-polyprenyl)benzene-1,4-diol => 3-Demethylubiquinol. 5-Methoxy-2-methyl-3-(all-trans-polyprenyl)benzene-1,4-diol + Reduced acceptor + Oxygen <=> 3-Demethylubiquinol + Acceptor + H2O (R12067, EC 1.14.99.60). Catalysed by 3-demethoxyubiquinol 3-hydroxylase: EH164_15905.
(9) 3-Demethylubiquinol => Ubiquinol. S-Adenosyl-L-methionine + 3-Demethylubiquinol <=> S-Adenosyl-L-homocysteine + Ubiquinol (R12657, EC 2.1.1.64). Catalysed by 2-polyprenyl-6-hydroxyphenyl methylase / 3-demethylubiquinone-9 3-methyltransferase: ubiG.

Further reactions
Phylloquinone => Phylloquinol. Phylloquinone + NADH + H+ <=> Phylloquinol + NAD+ (R03816, EC 1.6.5.2). Catalysed by NAD(P)H dehydrogenase (quinone): EH164_15070, EH164_04315; NAD(P)H dehydrogenase (quinone): EH164_19980.
Links 2-Polyprenyl-3-methyl-6-methoxy-1,4-benzoquinone and 2-Polyprenyl-3-methyl-5-hydroxy-6-methoxy-1,4-benzoquinone. 2-Polyprenyl-3-methyl-6-methoxy-1,4-benzoquinone + Reduced acceptor + Oxygen <=> 2-Polyprenyl-3-methyl-5-hydroxy-6-methoxy-1,4-benzoquinone + Acceptor + H2O (R08775, EC 1.14.13.-). Catalysed by 3-demethoxyubiquinol 3-hydroxylase: EH164_15905.
Menaquinone => Menaquinol. Menaquinone + H+ + NADH <=> Menaquinol + NAD+ (R02964, EC 1.6.5.2). Catalysed by NAD(P)H dehydrogenase (quinone): EH164_15070, EH164_04315; NAD(P)H dehydrogenase (quinone): EH164_19980.
2-Polyprenyl-6-methoxyphenol + Oxygen <=> 2-Polyprenyl-6-methoxy-1,4-benzoquinone + H2O (R08773, EC 1.14.13.-). Catalysed by 2-octaprenyl-6-methoxyphenol hydroxylase: EH164_03625.
2-Polyprenyl-6-methoxy-1,4-benzoquinone + S-Adenosyl-L-methionine <=> 2-Polyprenyl-3-methyl-6-methoxy-1,4-benzoquinone + S-Adenosyl-L-homocysteine (R08774). Catalysed by demethylmenaquinone methyltransferase / 2-methoxy-6-polyprenyl-1,4-benzoquinol methylase: ubiE.

Modules complete in this genome
Menaquinone biosynthesis, chorismate (+ polyprenyl-PP) => menaquinol (M00116)
Ubiquinone biosynthesis, prokaryotes, chorismate (+ polyprenyl-PP) => ubiquinol (M00117)
Ubiquinone biosynthesis, O2-independent, prokaryotes, chorismate (+ polyprenyl-PP) => ubiquinol (M00989)
